Cardiolipin Biosynthesis CL(20:5(5Z,8Z,11Z,14Z,17Z)/18:0/22:5(4Z,7Z,10Z,13Z,16Z)/18:0) (SMP0695223)

Organism: Rattus norvegicus
Category: Metabolite Pathway / Metabolic
Propagated by homology from S

Summary:
Cardiolipin (CL) is an important component of the inner mitochondrial membrane where it constitutes about 20% of the total lipid composition. It is essential for the optimal function of numerous enzymes that are involved in mitochondrial energy metabolism (Wikipedia). Cardiolipin biosynthesis occurs mainly in the mitochondria, but there also exists an alternative synthesis route for CDP-diacylglycerol that takes place in the endoplasmic reticulum. This second route may supplement this pathway. All membrane-localized enzymes are coloured dark green in the image. First, dihydroxyacetone phosphate (or glycerone phosphate) from glycolysis is used by the cytosolic enzyme glycerol-3-phosphate dehydrogenase [NAD(+)] to synthesize sn-glycerol 3-phosphate. Second, the mitochondrial outer membrane enzyme glycerol-3-phosphate acyltransferase esterifies an acyl-group to the sn-1 position of sn-glycerol 3-phosphate to form 1-acyl-sn-glycerol 3-phosphate (lysophosphatidic acid or LPA). Third, the enzyme 1-acyl-sn-glycerol-3-phosphate acyltransferase converts LPA into phosphatidic acid (PA or 1,2-diacyl-sn-glycerol 3-phosphate) by esterifying an acyl-group to the sn-2 position of the glycerol backbone. PA is then transferred to the inner mitochondrial membrane to continue cardiolipin synthesis. Fourth, magnesium-dependent phosphatidate cytidylyltransferase catalyzes the conversion of PA into CDP-diacylglycerol. Fifth, CDP-diacylglycerol--glycerol-3-phosphate 3-phosphatidyltransferase synthesizes phosphatidylglycerophosphate (PGP). Sixth, phosphatidylglycerophosphatase and protein-tyrosine phosphatase dephosphorylates PGP to form phosphatidylglycerol (PG). Last, cardiolipin synthase catalyzes the synthesis of cardiolipin by transferring a phosphatidyl group from a second CDP-diacylglycerol to PG. It requires a divalent metal cation cofactor.

References:
PMID 15057822, PMID 22673903, PMID 15489334, PMID 15632090